Sphingoglycolipid metabolism in Saccharomyces cerevisiae S288C
Subsystem of Model Exported from COBRA Toolbox (hongzhonglu/yeast_GEM_multi_omics_analysis), a genome-scale metabolic model of Saccharomyces cerevisiae S288C. It holds 85 reactions and 3 genes.

- mannosylinositol phosphorylceramide A (C24) + 1-phosphatidyl-1D-myo-inositol (1-16:0, 2-16:1) → inositol phosphomannosylinositol phosphoceramide A (C24) + diglyceride (1-16:0, 2-16:1) in the cytoplasm. inositolphosphotransferase (PI (1-16:0, 2-16:1) MIPC-A (C24)), encoded by IPT1 [YDR072C].
- mannosylinositol phosphorylceramide A (C24) + 1-phosphatidyl-1D-myo-inositol (1-16:1, 2-16:1) → inositol phosphomannosylinositol phosphoceramide A (C24) + diglyceride (1-16:1, 2-16:1) in the cytoplasm. inositolphosphotransferase (PI (1-16:1, 2-16:1) MIPC-A (C24)), encoded by IPT1 [YDR072C].
- mannosylinositol phosphorylceramide A (C24) + 1-phosphatidyl-1D-myo-inositol (1-18:0, 2-16:1) → inositol phosphomannosylinositol phosphoceramide A (C24) + diglyceride (1-18:0, 2-16:1) in the cytoplasm. inositolphosphotransferase (PI (1-18:0, 2-16:1) MIPC-A (C24)), encoded by IPT1 [YDR072C].
- mannosylinositol phosphorylceramide A (C24) + 1-phosphatidyl-1D-myo-inositol (1-18:1, 2-16:1) → inositol phosphomannosylinositol phosphoceramide A (C24) + diglyceride (1-18:1, 2-16:1) in the cytoplasm. inositolphosphotransferase (PI (1-18:1, 2-16:1) MIPC-A (C24)), encoded by IPT1 [YDR072C].
- mannosylinositol phosphorylceramide A (C24) + 1-phosphatidyl-1D-myo-inositol (1-16:0, 2-18:1) → inositol phosphomannosylinositol phosphoceramide A (C24) + diglyceride (1-16:0, 2-18:1) in the cytoplasm. inositolphosphotransferase (PI (1-16:0, 2-18:1) MIPC-A (C24)), encoded by IPT1 [YDR072C].
- mannosylinositol phosphorylceramide A (C24) + 1-phosphatidyl-1D-myo-inositol (1-16:1, 2-18:1) → inositol phosphomannosylinositol phosphoceramide A (C24) + diglyceride (1-16:1, 2-18:1) in the cytoplasm. inositolphosphotransferase (PI (1-16:1, 2-18:1) MIPC-A (C24)), encoded by IPT1 [YDR072C].
- mannosylinositol phosphorylceramide A (C24) + 1-phosphatidyl-1D-myo-inositol (1-18:0, 2-18:1) → inositol phosphomannosylinositol phosphoceramide A (C24) + diglyceride (1-18:0, 2-18:1) in the cytoplasm. inositolphosphotransferase (PI (1-18:0, 2-18:1) MIPC-A (C24)), encoded by IPT1 [YDR072C].
- mannosylinositol phosphorylceramide A (C24) + 1-phosphatidyl-1D-myo-inositol (1-18:1, 2-18:1) → inositol phosphomannosylinositol phosphoceramide A (C24) + diglyceride (1-18:1, 2-18:1) in the cytoplasm. inositolphosphotransferase (PI (1-18:1, 2-18:1) MIPC-A (C24)), encoded by IPT1 [YDR072C].
- mannosylinositol phosphorylceramide A (C26) + 1-phosphatidyl-1D-myo-inositol (1-16:0, 2-16:1) → inositol phosphomannosylinositol phosphoceramide A (C26) + diglyceride (1-16:0, 2-16:1) in the cytoplasm. inositolphosphotransferase (PI (1-16:0, 2-16:1) MIPC-A (C26)), encoded by IPT1 [YDR072C].
- mannosylinositol phosphorylceramide A (C26) + 1-phosphatidyl-1D-myo-inositol (1-16:1, 2-16:1) → inositol phosphomannosylinositol phosphoceramide A (C26) + diglyceride (1-16:1, 2-16:1) in the cytoplasm. inositolphosphotransferase (PI (1-16:1, 2-16:1) MIPC-A (C26)), encoded by IPT1 [YDR072C].
- mannosylinositol phosphorylceramide A (C26) + 1-phosphatidyl-1D-myo-inositol (1-18:0, 2-16:1) → inositol phosphomannosylinositol phosphoceramide A (C26) + diglyceride (1-18:0, 2-16:1) in the cytoplasm. inositolphosphotransferase (PI (1-18:0, 2-16:1) MIPC-A (C26)), encoded by IPT1 [YDR072C].
- mannosylinositol phosphorylceramide A (C26) + 1-phosphatidyl-1D-myo-inositol (1-18:1, 2-16:1) → inositol phosphomannosylinositol phosphoceramide A (C26) + diglyceride (1-18:1, 2-16:1) in the cytoplasm. inositolphosphotransferase (PI (1-18:1, 2-16:1) MIPC-A (C26)), encoded by IPT1 [YDR072C].
- mannosylinositol phosphorylceramide A (C26) + 1-phosphatidyl-1D-myo-inositol (1-16:0, 2-18:1) → inositol phosphomannosylinositol phosphoceramide A (C26) + diglyceride (1-16:0, 2-18:1) in the cytoplasm. inositolphosphotransferase (PI (1-16:0, 2-18:1) MIPC-A (C26)), encoded by IPT1 [YDR072C].
- mannosylinositol phosphorylceramide A (C26) + 1-phosphatidyl-1D-myo-inositol (1-16:1, 2-18:1) → inositol phosphomannosylinositol phosphoceramide A (C26) + diglyceride (1-16:1, 2-18:1) in the cytoplasm. inositolphosphotransferase (PI (1-16:1, 2-18:1) MIPC-A (C26)), encoded by IPT1 [YDR072C].
- mannosylinositol phosphorylceramide A (C26) + 1-phosphatidyl-1D-myo-inositol (1-18:0, 2-18:1) → inositol phosphomannosylinositol phosphoceramide A (C26) + diglyceride (1-18:0, 2-18:1) in the cytoplasm. inositolphosphotransferase (PI (1-18:0, 2-18:1) MIPC-A (C26)), encoded by IPT1 [YDR072C].
- mannosylinositol phosphorylceramide A (C26) + 1-phosphatidyl-1D-myo-inositol (1-18:1, 2-18:1) → inositol phosphomannosylinositol phosphoceramide A (C26) + diglyceride (1-18:1, 2-18:1) in the cytoplasm. inositolphosphotransferase (PI (1-18:1, 2-18:1) MIPC-A (C26)), encoded by IPT1 [YDR072C].
- mannosylinositol phosphorylceramide B' (C24) + 1-phosphatidyl-1D-myo-inositol (1-16:0, 2-16:1) → inositol phosphomannosylinositol phosphoceramide B' (C24) + diglyceride (1-16:0, 2-16:1) in the cytoplasm. inositolphosphotransferase (PI (1-16:0, 2-16:1) MIPC-B' (C24)), encoded by IPT1 [YDR072C].
- mannosylinositol phosphorylceramide B' (C24) + 1-phosphatidyl-1D-myo-inositol (1-16:1, 2-16:1) → inositol phosphomannosylinositol phosphoceramide B' (C24) + diglyceride (1-16:1, 2-16:1) in the cytoplasm. inositolphosphotransferase (PI (1-16:1, 2-16:1) MIPC-B' (C24)), encoded by IPT1 [YDR072C].
- mannosylinositol phosphorylceramide B' (C24) + 1-phosphatidyl-1D-myo-inositol (1-18:0, 2-16:1) → inositol phosphomannosylinositol phosphoceramide B' (C24) + diglyceride (1-18:0, 2-16:1) in the cytoplasm. inositolphosphotransferase (PI (1-18:0, 2-16:1) MIPC-B' (C24)), encoded by IPT1 [YDR072C].
- mannosylinositol phosphorylceramide B' (C24) + 1-phosphatidyl-1D-myo-inositol (1-18:1, 2-16:1) → inositol phosphomannosylinositol phosphoceramide B' (C24) + diglyceride (1-18:1, 2-16:1) in the cytoplasm. inositolphosphotransferase (PI (1-18:1, 2-16:1) MIPC-B' (C24)), encoded by IPT1 [YDR072C].
- mannosylinositol phosphorylceramide B' (C24) + 1-phosphatidyl-1D-myo-inositol (1-16:0, 2-18:1) → inositol phosphomannosylinositol phosphoceramide B' (C24) + diglyceride (1-16:0, 2-18:1) in the cytoplasm. inositolphosphotransferase (PI (1-16:0, 2-18:1) MIPC-B' (C24)), encoded by IPT1 [YDR072C].
- mannosylinositol phosphorylceramide B' (C24) + 1-phosphatidyl-1D-myo-inositol (1-16:1, 2-18:1) → inositol phosphomannosylinositol phosphoceramide B' (C24) + diglyceride (1-16:1, 2-18:1) in the cytoplasm. inositolphosphotransferase (PI (1-16:1, 2-18:1) MIPC-B' (C24)), encoded by IPT1 [YDR072C].
- mannosylinositol phosphorylceramide B' (C24) + 1-phosphatidyl-1D-myo-inositol (1-18:0, 2-18:1) → inositol phosphomannosylinositol phosphoceramide B' (C24) + diglyceride (1-18:0, 2-18:1) in the cytoplasm. inositolphosphotransferase (PI (1-18:0, 2-18:1) MIPC-B' (C24)), encoded by IPT1 [YDR072C].
- mannosylinositol phosphorylceramide B' (C24) + 1-phosphatidyl-1D-myo-inositol (1-18:1, 2-18:1) → inositol phosphomannosylinositol phosphoceramide B' (C24) + diglyceride (1-18:1, 2-18:1) in the cytoplasm. inositolphosphotransferase (PI (1-18:1, 2-18:1) MIPC-B' (C24)), encoded by IPT1 [YDR072C].
- mannosylinositol phosphorylceramide B' (C26) + 1-phosphatidyl-1D-myo-inositol (1-16:0, 2-16:1) → inositol phosphomannosylinositol phosphoceramide B' (C26) + diglyceride (1-16:0, 2-16:1) in the cytoplasm. inositolphosphotransferase (PI (1-16:0, 2-16:1) MIPC-B' (C26)), encoded by IPT1 [YDR072C].
- mannosylinositol phosphorylceramide B' (C26) + 1-phosphatidyl-1D-myo-inositol (1-16:1, 2-16:1) → inositol phosphomannosylinositol phosphoceramide B' (C26) + diglyceride (1-16:1, 2-16:1) in the cytoplasm. inositolphosphotransferase (PI (1-16:1, 2-16:1) MIPC-B' (C26)), encoded by IPT1 [YDR072C].
- mannosylinositol phosphorylceramide B' (C26) + 1-phosphatidyl-1D-myo-inositol (1-18:0, 2-16:1) → inositol phosphomannosylinositol phosphoceramide B' (C26) + diglyceride (1-18:0, 2-16:1) in the cytoplasm. inositolphosphotransferase (PI (1-18:0, 2-16:1) MIPC-B' (C26)), encoded by IPT1 [YDR072C].
- mannosylinositol phosphorylceramide B' (C26) + 1-phosphatidyl-1D-myo-inositol (1-18:1, 2-16:1) → inositol phosphomannosylinositol phosphoceramide B' (C26) + diglyceride (1-18:1, 2-16:1) in the cytoplasm. inositolphosphotransferase (PI (1-18:1, 2-16:1) MIPC-B' (C26)), encoded by IPT1 [YDR072C].
- mannosylinositol phosphorylceramide B' (C26) + 1-phosphatidyl-1D-myo-inositol (1-16:0, 2-18:1) → inositol phosphomannosylinositol phosphoceramide B' (C26) + diglyceride (1-16:0, 2-18:1) in the cytoplasm. inositolphosphotransferase (PI (1-16:0, 2-18:1) MIPC-B' (C26)), encoded by IPT1 [YDR072C].
- mannosylinositol phosphorylceramide B' (C26) + 1-phosphatidyl-1D-myo-inositol (1-16:1, 2-18:1) → inositol phosphomannosylinositol phosphoceramide B' (C26) + diglyceride (1-16:1, 2-18:1) in the cytoplasm. inositolphosphotransferase (PI (1-16:1, 2-18:1) MIPC-B' (C26)), encoded by IPT1 [YDR072C].
- mannosylinositol phosphorylceramide B' (C26) + 1-phosphatidyl-1D-myo-inositol (1-18:0, 2-18:1) → inositol phosphomannosylinositol phosphoceramide B' (C26) + diglyceride (1-18:0, 2-18:1) in the cytoplasm. inositolphosphotransferase (PI (1-18:0, 2-18:1) MIPC-B' (C26)), encoded by IPT1 [YDR072C].
- mannosylinositol phosphorylceramide B' (C26) + 1-phosphatidyl-1D-myo-inositol (1-18:1, 2-18:1) → inositol phosphomannosylinositol phosphoceramide B' (C26) + diglyceride (1-18:1, 2-18:1) in the cytoplasm. inositolphosphotransferase (PI (1-18:1, 2-18:1) MIPC-B' (C26)), encoded by IPT1 [YDR072C].
- mannosylinositol phosphorylceramide B (C24) + 1-phosphatidyl-1D-myo-inositol (1-16:0, 2-16:1) → inositol phosphomannosylinositol phosphoceramide B (C24) + diglyceride (1-16:0, 2-16:1) in the cytoplasm. inositolphosphotransferase (PI (1-16:0, 2-16:1) MIPC-B (C24)), encoded by IPT1 [YDR072C].
- mannosylinositol phosphorylceramide B (C24) + 1-phosphatidyl-1D-myo-inositol (1-16:1, 2-16:1) → inositol phosphomannosylinositol phosphoceramide B (C24) + diglyceride (1-16:1, 2-16:1) in the cytoplasm. inositolphosphotransferase (PI (1-16:1, 2-16:1) MIPC-B (C24)), encoded by IPT1 [YDR072C].
- mannosylinositol phosphorylceramide B (C24) + 1-phosphatidyl-1D-myo-inositol (1-18:0, 2-16:1) → inositol phosphomannosylinositol phosphoceramide B (C24) + diglyceride (1-18:0, 2-16:1) in the cytoplasm. inositolphosphotransferase (PI (1-18:0, 2-16:1) MIPC-B (C24)), encoded by IPT1 [YDR072C].
- mannosylinositol phosphorylceramide B (C24) + 1-phosphatidyl-1D-myo-inositol (1-18:1, 2-16:1) → inositol phosphomannosylinositol phosphoceramide B (C24) + diglyceride (1-18:1, 2-16:1) in the cytoplasm. inositolphosphotransferase (PI (1-18:1, 2-16:1) MIPC-B (C24)), encoded by IPT1 [YDR072C].
- mannosylinositol phosphorylceramide B (C24) + 1-phosphatidyl-1D-myo-inositol (1-16:0, 2-18:1) → inositol phosphomannosylinositol phosphoceramide B (C24) + diglyceride (1-16:0, 2-18:1) in the cytoplasm. inositolphosphotransferase (PI (1-16:0, 2-18:1) MIPC-B (C24)), encoded by IPT1 [YDR072C].
- mannosylinositol phosphorylceramide B (C24) + 1-phosphatidyl-1D-myo-inositol (1-16:1, 2-18:1) → inositol phosphomannosylinositol phosphoceramide B (C24) + diglyceride (1-16:1, 2-18:1) in the cytoplasm. inositolphosphotransferase (PI (1-16:1, 2-18:1) MIPC-B (C24)), encoded by IPT1 [YDR072C].
- mannosylinositol phosphorylceramide B (C24) + 1-phosphatidyl-1D-myo-inositol (1-18:0, 2-18:1) → inositol phosphomannosylinositol phosphoceramide B (C24) + diglyceride (1-18:0, 2-18:1) in the cytoplasm. inositolphosphotransferase (PI (1-18:0, 2-18:1) MIPC-B (C24)), encoded by IPT1 [YDR072C].
- mannosylinositol phosphorylceramide B (C24) + 1-phosphatidyl-1D-myo-inositol (1-18:1, 2-18:1) → inositol phosphomannosylinositol phosphoceramide B (C24) + diglyceride (1-18:1, 2-18:1) in the cytoplasm. inositolphosphotransferase (PI (1-18:1, 2-18:1) MIPC-B (C24)), encoded by IPT1 [YDR072C].
- mannosylinositol phosphorylceramide B (C26) + 1-phosphatidyl-1D-myo-inositol (1-16:0, 2-16:1) → inositol phosphomannosylinositol phosphoceramide B (C26) + diglyceride (1-16:0, 2-16:1) in the cytoplasm. inositolphosphotransferase (PI (1-16:0, 2-16:1) MIPC-B (C26)), encoded by IPT1 [YDR072C].
- mannosylinositol phosphorylceramide B (C26) + 1-phosphatidyl-1D-myo-inositol (1-16:1, 2-16:1) → inositol phosphomannosylinositol phosphoceramide B (C26) + diglyceride (1-16:1, 2-16:1) in the cytoplasm. inositolphosphotransferase (PI (1-16:1, 2-16:1) MIPC-B (C26)), encoded by IPT1 [YDR072C].
- mannosylinositol phosphorylceramide B (C26) + 1-phosphatidyl-1D-myo-inositol (1-18:0, 2-16:1) → inositol phosphomannosylinositol phosphoceramide B (C26) + diglyceride (1-18:0, 2-16:1) in the cytoplasm. inositolphosphotransferase (PI (1-18:0, 2-16:1) MIPC-B (C26)), encoded by IPT1 [YDR072C].
- mannosylinositol phosphorylceramide B (C26) + 1-phosphatidyl-1D-myo-inositol (1-18:1, 2-16:1) → inositol phosphomannosylinositol phosphoceramide B (C26) + diglyceride (1-18:1, 2-16:1) in the cytoplasm. inositolphosphotransferase (PI (1-18:1, 2-16:1) MIPC-B (C26)), encoded by IPT1 [YDR072C].
- mannosylinositol phosphorylceramide B (C26) + 1-phosphatidyl-1D-myo-inositol (1-16:0, 2-18:1) → inositol phosphomannosylinositol phosphoceramide B (C26) + diglyceride (1-16:0, 2-18:1) in the cytoplasm. inositolphosphotransferase (PI (1-16:0, 2-18:1) MIPC-B (C26)), encoded by IPT1 [YDR072C].
- mannosylinositol phosphorylceramide B (C26) + 1-phosphatidyl-1D-myo-inositol (1-16:1, 2-18:1) → inositol phosphomannosylinositol phosphoceramide B (C26) + diglyceride (1-16:1, 2-18:1) in the cytoplasm. inositolphosphotransferase (PI (1-16:1, 2-18:1) MIPC-B (C26)), encoded by IPT1 [YDR072C].
- mannosylinositol phosphorylceramide B (C26) + 1-phosphatidyl-1D-myo-inositol (1-18:0, 2-18:1) → inositol phosphomannosylinositol phosphoceramide B (C26) + diglyceride (1-18:0, 2-18:1) in the cytoplasm. inositolphosphotransferase (PI (1-18:0, 2-18:1) MIPC-B (C26)), encoded by IPT1 [YDR072C].
- mannosylinositol phosphorylceramide B (C26) + 1-phosphatidyl-1D-myo-inositol (1-18:1, 2-18:1) → inositol phosphomannosylinositol phosphoceramide B (C26) + diglyceride (1-18:1, 2-18:1) in the cytoplasm. inositolphosphotransferase (PI (1-18:1, 2-18:1) MIPC-B (C26)), encoded by IPT1 [YDR072C].
- mannosylinositol phosphorylceramide C (C24) + 1-phosphatidyl-1D-myo-inositol (1-16:0, 2-16:1) → inositol phosphomannosylinositol phosphoceramide C (C24) + diglyceride (1-16:0, 2-16:1) in the cytoplasm. inositolphosphotransferase (PI (1-16:0, 2-16:1) MIPC-C (C24)), encoded by IPT1 [YDR072C].
- mannosylinositol phosphorylceramide C (C24) + 1-phosphatidyl-1D-myo-inositol (1-16:1, 2-16:1) → inositol phosphomannosylinositol phosphoceramide C (C24) + diglyceride (1-16:1, 2-16:1) in the cytoplasm. inositolphosphotransferase (PI (1-16:1, 2-16:1) MIPC-C (C24)), encoded by IPT1 [YDR072C].
- mannosylinositol phosphorylceramide C (C24) + 1-phosphatidyl-1D-myo-inositol (1-18:0, 2-16:1) → inositol phosphomannosylinositol phosphoceramide C (C24) + diglyceride (1-18:0, 2-16:1) in the cytoplasm. inositolphosphotransferase (PI (1-18:0, 2-16:1) MIPC-C (C24)), encoded by IPT1 [YDR072C].
- mannosylinositol phosphorylceramide C (C24) + 1-phosphatidyl-1D-myo-inositol (1-18:1, 2-16:1) → inositol phosphomannosylinositol phosphoceramide C (C24) + diglyceride (1-18:1, 2-16:1) in the cytoplasm. inositolphosphotransferase (PI (1-18:1, 2-16:1) MIPC-C (C24)), encoded by IPT1 [YDR072C].
- mannosylinositol phosphorylceramide C (C24) + 1-phosphatidyl-1D-myo-inositol (1-16:0, 2-18:1) → inositol phosphomannosylinositol phosphoceramide C (C24) + diglyceride (1-16:0, 2-18:1) in the cytoplasm. inositolphosphotransferase (PI (1-16:0, 2-18:1) MIPC-C (C24)), encoded by IPT1 [YDR072C].
- mannosylinositol phosphorylceramide C (C24) + 1-phosphatidyl-1D-myo-inositol (1-16:1, 2-18:1) → inositol phosphomannosylinositol phosphoceramide C (C24) + diglyceride (1-16:1, 2-18:1) in the cytoplasm. inositolphosphotransferase (PI (1-16:1, 2-18:1) MIPC-C (C24)), encoded by IPT1 [YDR072C].
- mannosylinositol phosphorylceramide C (C24) + 1-phosphatidyl-1D-myo-inositol (1-18:0, 2-18:1) → inositol phosphomannosylinositol phosphoceramide C (C24) + diglyceride (1-18:0, 2-18:1) in the cytoplasm. inositolphosphotransferase (PI (1-18:0, 2-18:1) MIPC-C (C24)), encoded by IPT1 [YDR072C].
- mannosylinositol phosphorylceramide C (C24) + 1-phosphatidyl-1D-myo-inositol (1-18:1, 2-18:1) → inositol phosphomannosylinositol phosphoceramide C (C24) + diglyceride (1-18:1, 2-18:1) in the cytoplasm. inositolphosphotransferase (PI (1-18:1, 2-18:1) MIPC-C (C24)), encoded by IPT1 [YDR072C].
- mannosylinositol phosphorylceramide C (C26) + 1-phosphatidyl-1D-myo-inositol (1-16:0, 2-16:1) → inositol phosphomannosylinositol phosphoceramide C (C26) + diglyceride (1-16:0, 2-16:1) in the cytoplasm. inositolphosphotransferase (PI (1-16:0, 2-16:1) MIPC-C (C26)), encoded by IPT1 [YDR072C].
- mannosylinositol phosphorylceramide C (C26) + 1-phosphatidyl-1D-myo-inositol (1-16:1, 2-16:1) → inositol phosphomannosylinositol phosphoceramide C (C26) + diglyceride (1-16:1, 2-16:1) in the cytoplasm. inositolphosphotransferase (PI (1-16:1, 2-16:1) MIPC-C (C26)), encoded by IPT1 [YDR072C].
- mannosylinositol phosphorylceramide C (C26) + 1-phosphatidyl-1D-myo-inositol (1-18:0, 2-16:1) → inositol phosphomannosylinositol phosphoceramide C (C26) + diglyceride (1-18:0, 2-16:1) in the cytoplasm. inositolphosphotransferase (PI (1-18:0, 2-16:1) MIPC-C (C26)), encoded by IPT1 [YDR072C].
- mannosylinositol phosphorylceramide C (C26) + 1-phosphatidyl-1D-myo-inositol (1-18:1, 2-16:1) → inositol phosphomannosylinositol phosphoceramide C (C26) + diglyceride (1-18:1, 2-16:1) in the cytoplasm. inositolphosphotransferase (PI (1-18:1, 2-16:1) MIPC-C (C26)), encoded by IPT1 [YDR072C].
- mannosylinositol phosphorylceramide C (C26) + 1-phosphatidyl-1D-myo-inositol (1-16:0, 2-18:1) → inositol phosphomannosylinositol phosphoceramide C (C26) + diglyceride (1-16:0, 2-18:1) in the cytoplasm. inositolphosphotransferase (PI (1-16:0, 2-18:1) MIPC-C (C26)), encoded by IPT1 [YDR072C].
- mannosylinositol phosphorylceramide C (C26) + 1-phosphatidyl-1D-myo-inositol (1-16:1, 2-18:1) → inositol phosphomannosylinositol phosphoceramide C (C26) + diglyceride (1-16:1, 2-18:1) in the cytoplasm. inositolphosphotransferase (PI (1-16:1, 2-18:1) MIPC-C (C26)), encoded by IPT1 [YDR072C].
- mannosylinositol phosphorylceramide C (C26) + 1-phosphatidyl-1D-myo-inositol (1-18:0, 2-18:1) → inositol phosphomannosylinositol phosphoceramide C (C26) + diglyceride (1-18:0, 2-18:1) in the cytoplasm. inositolphosphotransferase (PI (1-18:0, 2-18:1) MIPC-C (C26)), encoded by IPT1 [YDR072C].
- mannosylinositol phosphorylceramide C (C26) + 1-phosphatidyl-1D-myo-inositol (1-18:1, 2-18:1) → inositol phosphomannosylinositol phosphoceramide C (C26) + diglyceride (1-18:1, 2-18:1) in the cytoplasm. inositolphosphotransferase (PI (1-18:1, 2-18:1) MIPC-C (C26)), encoded by IPT1 [YDR072C].
- mannosylinositol phosphorylceramide D (C24) + 1-phosphatidyl-1D-myo-inositol (1-16:0, 2-16:1) → inositol phosphomannosylinositol phosphoceramide D (C24) + diglyceride (1-16:0, 2-16:1) in the cytoplasm. inositolphosphotransferase (PI (1-16:0, 2-16:1) MIPC-D (C24)), encoded by IPT1 [YDR072C].
- mannosylinositol phosphorylceramide D (C24) + 1-phosphatidyl-1D-myo-inositol (1-16:1, 2-16:1) → inositol phosphomannosylinositol phosphoceramide D (C24) + diglyceride (1-16:1, 2-16:1) in the cytoplasm. inositolphosphotransferase (PI (1-16:1, 2-16:1) MIPC-D (C24)), encoded by IPT1 [YDR072C].
- mannosylinositol phosphorylceramide D (C24) + 1-phosphatidyl-1D-myo-inositol (1-18:0, 2-16:1) → inositol phosphomannosylinositol phosphoceramide D (C24) + diglyceride (1-18:0, 2-16:1) in the cytoplasm. inositolphosphotransferase (PI (1-18:0, 2-16:1) MIPC-D (C24)), encoded by IPT1 [YDR072C].
- mannosylinositol phosphorylceramide D (C24) + 1-phosphatidyl-1D-myo-inositol (1-18:1, 2-16:1) → inositol phosphomannosylinositol phosphoceramide D (C24) + diglyceride (1-18:1, 2-16:1) in the cytoplasm. inositolphosphotransferase (PI (1-18:1, 2-16:1) MIPC-D (C24)), encoded by IPT1 [YDR072C].
- mannosylinositol phosphorylceramide D (C24) + 1-phosphatidyl-1D-myo-inositol (1-16:0, 2-18:1) → inositol phosphomannosylinositol phosphoceramide D (C24) + diglyceride (1-16:0, 2-18:1) in the cytoplasm. inositolphosphotransferase (PI (1-16:0, 2-18:1) MIPC-D (C24)), encoded by IPT1 [YDR072C].
- mannosylinositol phosphorylceramide D (C24) + 1-phosphatidyl-1D-myo-inositol (1-16:1, 2-18:1) → inositol phosphomannosylinositol phosphoceramide D (C24) + diglyceride (1-16:1, 2-18:1) in the cytoplasm. inositolphosphotransferase (PI (1-16:1, 2-18:1) MIPC-D (C24)), encoded by IPT1 [YDR072C].
- mannosylinositol phosphorylceramide D (C24) + 1-phosphatidyl-1D-myo-inositol (1-18:0, 2-18:1) → inositol phosphomannosylinositol phosphoceramide D (C24) + diglyceride (1-18:0, 2-18:1) in the cytoplasm. inositolphosphotransferase (PI (1-18:0, 2-18:1) MIPC-D (C24)), encoded by IPT1 [YDR072C].
- mannosylinositol phosphorylceramide D (C24) + 1-phosphatidyl-1D-myo-inositol (1-18:1, 2-18:1) → inositol phosphomannosylinositol phosphoceramide D (C24) + diglyceride (1-18:1, 2-18:1) in the cytoplasm. inositolphosphotransferase (PI (1-18:1, 2-18:1) MIPC-D (C24)), encoded by IPT1 [YDR072C].
- mannosylinositol phosphorylceramide D (C26) + 1-phosphatidyl-1D-myo-inositol (1-16:0, 2-16:1) → inositol phosphomannosylinositol phosphoceramide D (C26) + diglyceride (1-16:0, 2-16:1) in the cytoplasm. inositolphosphotransferase (PI (1-16:0, 2-16:1) MIPC-D (C26)), encoded by IPT1 [YDR072C].
- mannosylinositol phosphorylceramide D (C26) + 1-phosphatidyl-1D-myo-inositol (1-16:1, 2-16:1) → inositol phosphomannosylinositol phosphoceramide D (C26) + diglyceride (1-16:1, 2-16:1) in the cytoplasm. inositolphosphotransferase (PI (1-16:1, 2-16:1) MIPC-D (C26)), encoded by IPT1 [YDR072C].
- mannosylinositol phosphorylceramide D (C26) + 1-phosphatidyl-1D-myo-inositol (1-18:0, 2-16:1) → inositol phosphomannosylinositol phosphoceramide D (C26) + diglyceride (1-18:0, 2-16:1) in the cytoplasm. inositolphosphotransferase (PI (1-18:0, 2-16:1) MIPC-D (C26)), encoded by IPT1 [YDR072C].
- mannosylinositol phosphorylceramide D (C26) + 1-phosphatidyl-1D-myo-inositol (1-18:1, 2-16:1) → inositol phosphomannosylinositol phosphoceramide D (C26) + diglyceride (1-18:1, 2-16:1) in the cytoplasm. inositolphosphotransferase (PI (1-18:1, 2-16:1) MIPC-D (C26)), encoded by IPT1 [YDR072C].
- mannosylinositol phosphorylceramide D (C26) + 1-phosphatidyl-1D-myo-inositol (1-16:0, 2-18:1) → inositol phosphomannosylinositol phosphoceramide D (C26) + diglyceride (1-16:0, 2-18:1) in the cytoplasm. inositolphosphotransferase (PI (1-16:0, 2-18:1) MIPC-D (C26)), encoded by IPT1 [YDR072C].
- mannosylinositol phosphorylceramide D (C26) + 1-phosphatidyl-1D-myo-inositol (1-16:1, 2-18:1) → inositol phosphomannosylinositol phosphoceramide D (C26) + diglyceride (1-16:1, 2-18:1) in the cytoplasm. inositolphosphotransferase (PI (1-16:1, 2-18:1) MIPC-D (C26)), encoded by IPT1 [YDR072C].
- mannosylinositol phosphorylceramide D (C26) + 1-phosphatidyl-1D-myo-inositol (1-18:0, 2-18:1) → inositol phosphomannosylinositol phosphoceramide D (C26) + diglyceride (1-18:0, 2-18:1) in the cytoplasm. inositolphosphotransferase (PI (1-18:0, 2-18:1) MIPC-D (C26)), encoded by IPT1 [YDR072C].
- mannosylinositol phosphorylceramide D (C26) + 1-phosphatidyl-1D-myo-inositol (1-18:1, 2-18:1) → inositol phosphomannosylinositol phosphoceramide D (C26) + diglyceride (1-18:1, 2-18:1) in the cytoplasm. inositolphosphotransferase (PI (1-18:1, 2-18:1) MIPC-D (C26)), encoded by IPT1 [YDR072C].
- ceramide-1 (C24) + 1-phosphatidyl-1D-myo-inositol (1-16:0, 2-18:1) → inositol-P-ceramide A (C24) + diglyceride (1-16:0, 2-18:1) in the cytoplasm. IPC synthase (PI (1-16:0, 2-18:1) ceramide-1 (C24)), encoded by KEI1 [YDR367W] and AUR1 [YKL004W].
- ceramide-1 (C24) + 1-phosphatidyl-1D-myo-inositol (1-18:1, 2-18:1) → inositol-P-ceramide A (C24) + diglyceride (1-18:1, 2-18:1) in the cytoplasm. IPC synthase (PI (1-18:1, 2-18:1) ceramide-1 (C24)), encoded by KEI1 [YDR367W] and AUR1 [YKL004W].
- ceramide-1 (C26) + 1-phosphatidyl-1D-myo-inositol (1-16:1, 2-16:1) → inositol-P-ceramide A (C26) + diglyceride (1-16:1, 2-16:1) in the cytoplasm. IPC synthase (PI (1-16:1, 2-16:1) ceramide-1 (C26)), encoded by KEI1 [YDR367W] and AUR1 [YKL004W].
- ceramide-2 (C24) + 1-phosphatidyl-1D-myo-inositol (1-18:1, 2-18:1) → inositol-P-ceramide B (C24) + diglyceride (1-18:1, 2-18:1) in the cytoplasm. IPC synthase (PI (1-18:1, 2-18:1) ceramide-2 (C24)), encoded by KEI1 [YDR367W] and AUR1 [YKL004W].
- ceramide-3 (C26) + 1-phosphatidyl-1D-myo-inositol (1-18:0, 2-16:1) → inositol-P-ceramide C (C26) + diglyceride (1-18:0, 2-16:1) in the cytoplasm. IPC synthase (PI (1-18:0, 2-16:1) ceramide-3 (C26)), encoded by KEI1 [YDR367W] and AUR1 [YKL004W].

Genes: IPT1, KEI1, AUR1